Pathway: Monobactam biosynthesis - Lactiplantibacillus plantarum subsp. plantarum P-8
KEGG pathway lpr00261
Organism: Lactiplantibacillus plantarum subsp. plantarum P-8 (Prokaryotes > Bacteria > Bacilli > Lactiplantibacillus)
Genes are placed on KEGG's reference pathway by orthology. The organism may not use every step.
Class: Metabolism > Biosynthesis of other secondary metabolites

Reactions
  L-Aspartate => 4-Phospho-L-aspartate. ATP + L-Aspartate <=> ADP + 4-Phospho-L-aspartate (R00480, EC 2.7.2.4). Catalysed by aspartate kinase: LBP_cg0772, LBP_cg1893.
  Sulfate => Adenylyl sulfate. ATP + Sulfate <=> Diphosphate + Adenylyl sulfate (R00529, EC 2.7.7.4). Catalysed by sulfate adenylyltransferase: LBP_cg1049.
  Pyruvate + L-Aspartate 4-semialdehyde => (2S,4S)-4-Hydroxy-2,3,4,5-tetrahydrodipicolinate. L-Aspartate 4-semialdehyde + Pyruvate <=> (2S,4S)-4-Hydroxy-2,3,4,5-tetrahydrodipicolinate + H2O (R10147, EC 4.3.3.7). Catalysed by 4-hydroxy-tetrahydrodipicolinate synthase: LBP_cg1730, LBP_cg2198.
  (2S,4S)-4-Hydroxy-2,3,4,5-tetrahydrodipicolinate => 2,3,4,5-Tetrahydrodipicolinate. 2,3,4,5-Tetrahydrodipicolinate + NAD+ + H2O <=> (2S,4S)-4-Hydroxy-2,3,4,5-tetrahydrodipicolinate + NADH + H+ (R04198, EC 1.17.1.8). Catalysed by 4-hydroxy-tetrahydrodipicolinate reductase: LBP_cg1457.
  (2S,4S)-4-Hydroxy-2,3,4,5-tetrahydrodipicolinate => 2,3,4,5-Tetrahydrodipicolinate. 2,3,4,5-Tetrahydrodipicolinate + NADP+ + H2O <=> (2S,4S)-4-Hydroxy-2,3,4,5-tetrahydrodipicolinate + NADPH + H+ (R04199, EC 1.17.1.8). Catalysed by 4-hydroxy-tetrahydrodipicolinate reductase: LBP_cg1457.

Other genes on the map
  LBP_cg2116: Aspartate-semialdehyde dehydrogenase [K00133; EC 1.2.1.11]
